One subsystem of Mergem of Mus musculus translated to metanetx (mergem v1.1.0) (natJimenez/eukaryo_methods), a genome-scale metabolic model of an organism or community that the file does not name: 9 reactions and 12 genes.
The model file names no subsystems; reactions are grouped by the subsystem or pathway that their identifiers have in BiGG, VMH, KEGG or MetaCyc, so a group may be only a fragment of its pathway.

1. Phosphatidylinositol 3-Kinase
   Adenosine Triphosphate + 1-Phosphatidyl-1D-Myo-Inositol 5-Phosphate -> Adenosine Diphosphate + Proton + 1-Phosphatidyl-1D-Myo-Inositol 3,5-Bisphosphate  (nucleus)
   Genes: (100756350) or (100767102) or (100754324)

2. Phospholipase D
   Water + 1-Phosphatidyl-1D-Myo-Inositol <-> Proton + Myo-Inositol + Phosphatidate  (cytoplasm)
   Genes: 100752582

3. 1-Phosphatidylinositol-4-Phosphate 5-Kinase
   Adenosine Triphosphate + 1-Phosphatidyl-1D-Myo-Inositol -> Adenosine Diphosphate + Proton + 1-Phosphatidyl-1D-Myo-Inositol 5-Phosphate  (endoplasmic_reticulum)
   Genes: (100755254) or (100765223) or (100764086)

4. Phosphatidylinositol-3,4,5-Trisphosphate 3-Phosphatase
   Water + 1-Phosphatidyl-1D-Myo-Inositol 5-Phosphate <-> 1-Phosphatidyl-1D-Myo-Inositol + Orthophosphate  (endoplasmic_reticulum)
   Genes: 100753123

5. Phospholipase D
   Water + 1-Phosphatidyl-1D-Myo-Inositol <-> Proton + Myo-Inositol + Phosphatidate  (endoplasmic_reticulum)
   Genes: 100689404

6. Phosphatidylinositol-3,4-Bisphosphate 4-Phosphatase
   Water + Phosphatidylinositol 4,5-Bisphosphate <-> 1-Phosphatidyl-1D-Myo-Inositol 5-Phosphate + Orthophosphate  (mitochondrion)
   Genes: 100769182

7. 1-Phosphatidylinositol 4-Kinase
   1-Phosphatidyl-1D-Myo-Inositol 5-Phosphate + Adenosine Triphosphate -> Adenosine Diphosphate + Proton + Phosphatidylinositol 4,5-Bisphosphate  (mitochondrion)
   Genes: (100756055) or (100770133)

8. 1-Phosphatidylinositol-4-Phosphate 5-Kinase
   Adenosine Triphosphate + 1-Phosphatidyl-1D-Myo-Inositol 3,5-Bisphosphate -> Adenosine Diphosphate + Proton + 1-Phosphatidyl-1D-Myo-Inositol 3,4,5-Trisphosphate  (endoplasmic_reticulum)
   Genes: (100755254) or (100765223) or (100764086)

9. Phosphatidylinositol-3,4,5-Trisphosphate 3-Phosphatase
   Water + 1-Phosphatidyl-1D-Myo-Inositol 3,4,5-Trisphosphate <-> 1-Phosphatidyl-1D-Myo-Inositol 3,5-Bisphosphate + Orthophosphate  (endoplasmic_reticulum)
   Genes: 100753123

Subsystem: PHOSPHATIDYLINOSITOL PHOSPHATE METABOLISM